One subsystem of SRR9205655.asm1 (Gibbons-Lab/2021_microbiome_course_data), a genome-scale metabolic model of an organism or community that the file does not name: 3 reactions and 4 genes.
The model file names no subsystems; reactions are grouped by the subsystem or pathway that their identifiers have in BiGG, VMH, KEGG or MetaCyc, so a group may be only a fragment of its pathway.

1. Acid phosphatase (FMN), EC 3.1.3.102, 3.1.3.2
   FMN C17H19N4O9P + H2O -> Phosphate + Riboflavin C17H20N4O6  (cytosol)
   Genes: k141_123_7 or k141_72_13
   Rhea 35587, 35588; KEGG R00548; MetaNetX MNXR95393

2. GTP cyclohydrolase II
   GTP + 3 H2O -> 2 5 Diamino 6 hydroxy 4 5 phosphoribosylamino pyrimidine + Formate + 2 H+ + Diphosphate  (cytosol)
   Genes: k141_29_10
   MetaNetX MNXR100454

3. Diaminohydroxyphosphoribosylaminopyrimidine deaminase
   2 5 Diamino 6 hydroxy 4 5 phosphoribosylamino pyrimidine + H2O + H+ -> 5-Amino-6-(5'-phosphoribosylamino)uracil + Ammonium  (cytosol)
   Genes: k141_108_24
   MetaNetX MNXR97430

Subsystem: Riboflavin metabolism